Cecum.out.p_ctg.gfa.seq.fa.len.linear.fa.bin.852 (ParkinsonLab/ChickenGIT_modeling): pyruvate fermentation to butanol I
Organism: an organism or community that the file does not name
27 reactions and 9 genes.

- 2 Acetyl-CoA <-> CoA + Acetoacetyl-CoA in the cytosol. Acetyl-CoA:acetyl-CoA C-acetyltransferase (EC 2.3.1.16, 2.3.1.9), encoded by sequence_3_71256_72440.
- NAD + (S)-3-Hydroxybutyryl-CoA <-> H+ + NADH + Acetoacetyl-CoA in the cytosol. (S)-3-Hydroxybutanoyl-CoA:NAD+ oxidoreductase (EC 1.1.1.35), encoded by sequence_3_73706_74539.
- NADP + Glycerol <-> H+ + NADPH + D-Glyceraldehyde in the cytosol. Glycerol:NADP+ oxidoreductase (EC 1.1.1.21, 1.1.1.139), encoded by sequence_3_25730_26569 or sequence_3_28003_28752 or sequence_7_238343_237519.
- (S)-3-Hydroxybutyryl-CoA <-> H2O + Crotonyl-CoA in the cytosol. (S)-3-Hydroxybutanoyl-CoA hydro-lyase (EC 4.2.1.150), encoded by sequence_3_72547_73290.
- (R)-3-Hydroxybutanoyl-CoA <-> H2O + Crotonyl-CoA in the cytosol. (3R)-3-Hydroxybutanoyl-CoA hydro-lyase (EC 4.2.1.150), encoded by sequence_3_72547_73290.
- H2O + H+ + Crotonyl-CoA <-> 3-Hydroxybutanoyl-CoA in the cytosol. rxn03874 (EC 4.2.1.150), encoded by sequence_3_72547_73290.
- 2 NADH + Crotonyl-CoA + 2 Oxidizedferredoxin -> 2 NAD + Butyryl-CoA + 2 Reducedferredoxin in the cytosol. Butyryl-CoA dehydrogenase (Etf complex) (EC 1.3.1.109), encoded by sequence_3_75880_76662 and sequence_3_76693_77784.
- Acetyl-CoA + Butyryl-CoA <-> CoA + 3-Oxohexanoyl-CoA in the cytosol. butanoyl-CoA:acetyl-CoA C-butanoyltransferase (EC 2.3.1.9, 2.3.1.16), no gene assigned.
- NAD + (S)-Hydroxyhexanoyl-CoA <-> H+ + NADH + 3-Oxohexanoyl-CoA in the cytosol. (S)-Hydroxyhexanoyl-CoA:NAD+ oxidoreductase (EC 1.1.1.35), encoded by sequence_3_73706_74539.
- H+ + CO2 + Acetyl-CoA + 2 Reducedferredoxin <-> CoA + Pyruvate + 2 Oxidizedferredoxin in the cytosol. pyruvate ferredoxin oxidoreductase (EC 1.2.7.1), encoded by sequence_7_62407_58886.
- NAD + (S)-3-Hydroxyhexadecanoyl-CoA <-> H+ + NADH + 3-Oxopalmitoyl-CoA in the cytosol. (S)-3-Hydroxyhexadecanoyl-CoA:NAD+ oxidoreductase (EC 1.1.1.35), encoded by sequence_3_73706_74539.
- NAD + (S)-3-Hydroxydodecanoyl-CoA <-> H+ + NADH + 3-Oxododecanoyl-CoA in the cytosol. (S)-3-Hydroxydodecanoyl-CoA:NAD+ oxidoreductase (EC 1.1.1.35), encoded by sequence_3_73706_74539.
- NAD + (S)-Hydroxydecanoyl-CoA <-> H+ + NADH + 3-Oxodecanoyl-CoA in the cytosol. (S)-Hydroxydecanoyl-CoA:NAD+ oxidoreductase (EC 1.1.1.35), encoded by sequence_3_73706_74539.
- NAD + (S)-Hydroxyoctanoyl-CoA <-> H+ + NADH + 3-Oxooctanoyl-CoA in the cytosol. (S)-Hydroxyoctanoyl-CoA:NAD+ oxidoreductase (EC 1.1.1.35), encoded by sequence_3_73706_74539.
- NAD + 3alpha,7alpha,24-Trihydroxy-5beta-cholestanoyl-CoA <-> H+ + NADH + 3alpha,7alpha-Dihydroxy-5beta-24-oxocholestanoyl-CoA in the cytosol. 3alpha,7alpha,24-trihydroxy-5beta-cholestanoyl-CoA:NAD+ oxidoreductase (EC 1.1.1.35), encoded by sequence_3_73706_74539.
- NAD + 3alpha,7alpha,12alpha,24-Tetrahydroxy-5beta-cholestanoyl-CoA <-> H+ + NADH + 3alpha,7alpha,12alpha-Trihydroxy-5beta-24-oxocholestanoyl-CoA in the cytosol. 3alpha,7alpha,12alpha,24-tetrahydroxy-5beta-cholestanoyl-CoA:NAD+ oxidoreductase (EC 1.1.1.35), encoded by sequence_3_73706_74539.
- NAD + (24R,25R)-3alpha,7alpha,12alpha,24-Tetrahydroxy-5beta-cholestan-26- oyl-CoA <-> H+ + NADH + 3alpha,7alpha,12alpha-Trihydroxy-5beta-24-oxocholestanoyl-CoA in the cytosol. 3alpha,7alpha,12alpha,24-tetrahydroxy-5beta-cholestanoyl-CoA:NAD+ oxidoreductase (EC 1.1.1.35), encoded by sequence_3_73706_74539.
- NAD + (Hydroxymethylphenyl)succinyl-CoA <-> H+ + NADH + Benzoylsuccinyl-CoA in the cytosol. (3S)-3-Hydroxyacyl-CoA:NAD+ oxidoreductase (EC 1.1.1.35), encoded by sequence_3_73706_74539.
- H+ + NADH + 3-Oxoadipyl-CoA -> NAD + (3S)-3-Hydroxyadipyl-CoA in the cytosol. (S)-3-hydroxyacyl-CoA:NAD+ oxidoreductase (EC 1.1.1.35), encoded by sequence_3_73706_74539.
- NAD + (S)-3-Hydroxyacyl-CoA <-> H+ + NADH + 3-Oxoacyl-CoA in the cytosol. (3S)-3-Hydroxyacyl-CoA:NAD+ oxidoreductase (EC 1.1.1.35), encoded by sequence_3_73706_74539.
- H+ + NADH + 3-Oxotetradecanoyl-CoA -> NAD + (S)-3-Hydroxytetradecanoyl-CoA in the cytosol. (S)-3-Hydroxytetradecanoyl-CoA:NAD+ oxidoreductase (EC 1.1.1.35), encoded by sequence_3_73706_74539.
- NAD + 3-Hydroxy-OPC8-CoA <-> H+ + NADH + 3-Oxo-OPC8-CoA in the cytosol. rxn07680 (EC 1.1.1.35), encoded by sequence_3_73706_74539.
- NAD + 3-Hydroxy-OPC6-CoA <-> H+ + NADH + 3-Oxo-OPC6-CoA in the cytosol. rxn07684 (EC 1.1.1.35), encoded by sequence_3_73706_74539.
- NAD + 3-Hydroxy-OPC4-CoA <-> H+ + NADH + 3-Oxo-OPC4-CoA in the cytosol. rxn07688 (EC 1.1.1.35), encoded by sequence_3_73706_74539.
- NAD + 3-Hydroxy-5-methylhex-4-enoyl-CoA <-> H+ + NADH + 5-Methyl-3-oxo-4-hexenoyl-CoA in the cytosol. 3-hydroxy-5-methylhex-4-enoyl-CoA:NAD+ oxidoreductase (EC 1.1.1.35), encoded by sequence_3_73706_74539.
- NAD + (S)-3-Hydroxyoctadecanoyl-CoA -> H+ + NADH + 3-Oxostearoyl-CoA in the cytosol. 3-hydroxyacyl-CoA dehydrogenase (3-oxooctadecanoyl-CoA) (EC 1.1.1.35), encoded by sequence_3_73706_74539.
- NAD + (2R)-3-hydroxy-2-methylpropanoate <-> H+ + NADH + (2S)-2-methyl-3-oxopropanoate in the cytosol. 3-Hydroxy-2-methylpropanoate:NAD+ oxidoreductase (EC 1.1.1.35), encoded by sequence_3_73706_74539.